Lactobacillus sp. UMNPBX19 (Tjmoutinho/Lactobacillus): Atrazine degradation
Organism: Lactobacillus sp. UMNPBX19
4 reactions and 4 genes.
The model file names no subsystems; reactions are grouped by the subsystem or pathway that their identifiers have in BiGG, VMH, KEGG or MetaCyc, so a group may be only a fragment of its pathway.

1. rxn04779, EC 3.5.4.-
   H2O + H+ + Cyromazine <=> NH3 + N-Cyclopropylammeline  (cytosol)
   Genes: 2042028_._3_._peg_._1499 or 2042028_._3_._peg_._206

2. rxn04780, EC 3.5.4.-
   H2O + H+ + N-Cyclopropylammeline <=> NH3 + N-Cyclopropylammelide  (cytosol)
   Genes: 2042028_._3_._peg_._1499 or 2042028_._3_._peg_._206

3. rxn04781, EC 3.5.4.-
   H2O + H+ + N-Cyclopropylammelide <=> Cyanuric acid + Cyclopropylamine  (cytosol)
   Genes: 2042028_._3_._peg_._1499 or 2042028_._3_._peg_._206

4. biuret amidohydrolase, EC 3.5.1.84
   H2O + Biuret <=> NH3 + Allophanate  (cytosol)
   Genes: 2042028_._3_._peg_._624 or 2042028_._3_._peg_._992